AGORA2 Rhodococcus equi NBRC 101255: Butanoate metabolism
Organism: Rhodococcus equi NBRC 101255
14 reactions and 46 genes.

reaction | equation | compartment | EC | gene rule | PMID
ACOAD2: acyl-CoA dehydrogenase (hexanoyl-CoA) | H+ + trans-Hex-2-enoyl-CoA + NADH <=> Hexanoyl-CoA (n-C6:0CoA) + NAD+ | cytosol | 1.3.8.1 | g.208134.CDS.991 or g.208134.CDS.4305 | -
BTALDH: Butanal:NAD+ oxidoreductase | Butanal + CoA + NAD+ <=> Butanoyl-CoA + H+ + NADH | cytosol | 1.2.1.10, 1.2.1.57, 1.2.1.87 | - | -
ACOAD1: acyl-CoA dehydrogenase (butanoyl-CoA) | crotonoyl-CoA(4-) + H+ + NADH <=> Butanoyl-CoA + NAD+ | cytosol | 1.3.8.1 | (g.208134.CDS.991 or g.208134.CDS.4305) or (g.208134.CDS.4311 or g.208134.CDS.1095 or g.208134.CDS.31 or g.208134.CDS.195 or g.208134.CDS.4585 or g.208134.CDS.856 or g.208134.CDS.4769 or g.208134.CDS.1069 or g.208134.CDS.4272 or g.208134.CDS.380 or g.208134.CDS.4045 or g.208134.CDS.973 or g.208134.CDS.1337 or g.208134.CDS.3837 or g.208134.CDS.3114 or g.208134.CDS.4307 or g.208134.CDS.3956 or g.208134.CDS.1386 or g.208134.CDS.4031 or g.208134.CDS.2415 or g.208134.CDS.4284 or g.208134.CDS.846 or g.208134.CDS.4404) | -
ACOAD1fi: acyl-CoA dehydrogenase (butanoyl-CoA) | Butanoyl-CoA + FAD => crotonoyl-CoA(4-) + FADH2 | cytosol | - | (g.208134.CDS.3266 or g.208134.CDS.4318 or g.208134.CDS.3707) or (g.208134.CDS.3525 or g.208134.CDS.1220 or g.208134.CDS.4697 or g.208134.CDS.58) | -
PBUTT: Phosphate butyryltransferase (EC 2.3.1.19) | Butanoyl-CoA + phosphate <=> Butanoyl phosphate + CoA | cytosol | 2.3.1.19 | - | -
BUTKr: Butyrate kinase, reversible | ATP + Butyrate <=> ADP + Butanoyl phosphate | cytosol | 2.7.2.7 | - | -
BTDD_RR: R R butanediol dehydrogenase | R R 2 3 Butanediol + NAD+ <=> (R)-Acetoin + H+ + NADH | cytosol | 1.1.1.4 | g.208134.CDS.1440 or g.208134.CDS.4271 | -
GLUTCOADH2: glutaryl-CoA dehydrogenase | FAD + glutaryl-CoA(5-) + H+ => crotonoyl-CoA(4-) + CO2 + FADH2 | cytosol | 1.3.8.6 | g.208134.CDS.301 | -
HMGL: Hydroxymethylglutaryl-CoA lyase | Hydroxymethylglutaryl-CoA => Acetoacetate + Acetyl-CoA | cytosol | 4.1.3.4 | g.208134.CDS.3369 or g.208134.CDS.1008 | -
PHPB2i: acetoacetyl-CoA reductase reversible | Acetoacetyl-CoA + H+ + NADPH => (S)-3-hydroxybutanoyl-CoA(4-) + NADP+ | cytosol | - | (g.208134.CDS.1903 or g.208134.CDS.4522 or g.208134.CDS.3695) or (g.208134.CDS.3695 or g.208134.CDS.4522 or g.208134.CDS.1903) | -
3HBCOAE: (S)-3-Hydroxybutanoyl-coa[c] 3-epimerase | (S)-3-hydroxybutanoyl-CoA(4-) <=> (R)-3-hydroxybutanoyl-CoA(4-) | cytosol | 5.1.2.3 | (g.208134.CDS.4874 or g.208134.CDS.2622 or g.208134.CDS.628) or (g.208134.CDS.2622 or g.208134.CDS.628 or g.208134.CDS.4874) | -
SBTDOX: (S,S)-Butane-2,3-diol:NAD+ oxidoreductase | (S,S)-2,3-Butanediol + NAD+ <=> (S)-Acetoin + H+ + NADH | cytosol | 1.1.1.76 | g.208134.CDS.4271 or g.208134.CDS.1440 | -
SSALxr: succinate-semialdehyde dehydrogenase (NAD), reversible | H2O + NAD+ + Succinic semialdehyde <=> 2 H+ + NADH + Succinate | cytosol | 1.2.1.16, 1.2.1.24 | g.208134.CDS.2664 | -
SSALyr: succinate-semialdehyde dehydrogenase (NADP), reversible | H2O + NADP+ + Succinic semialdehyde <=> 2 H+ + NADPH + Succinate | cytosol | 1.2.1.16 | g.208134.CDS.2664 or g.208134.CDS.4018 or g.208134.CDS.1418 | -